anhydromuropeptides recycling in an organism or community that the file does not name
Subsystem of BPE_RA11 (Devlin-Moyer/macaw), a genome-scale metabolic model of an organism or community that the file does not name. It holds 8 reactions and 9 genes.

reaction | equation | compartment | EC | gene rule | PMID
RXN0-5225: N-acetyl-anhydromuramyl-L-alanine amidase;anhydro-N-acetylmuramoyl-L-alanine amidase | GlcNAc-1,6-anhMurNAc-L-Ala-gamma-D-Glu-DAP-D-Ala + H2O -> N-acetyl-beta-D-glucosamine(anhydrous)-N-acetylmuramate + L-alanyl-gamma-D-glutamyl-meso-2,6-diaminopimeloyl-D-alanine | system | 3.5.1.28 | BP0076 or BP2449 | -
RXN0-5226: glcNAc-1,6-anhMurNAcaminidase | N-acetyl-beta-D-glucosamine(anhydrous)-N-acetylmuramate + H2O -> 1,6-anhydro-N-acetyl-beta-muramate + N-acetyl-beta-D-glucosamine | system | 3.2.1.52 | BP2080 | -
RXN0-4621: anhydro-N-acetylmuramic acid kinase | ATP + 1,6-anhydro-N-acetyl-beta-muramate + H2O -> ADP + N-acetyl-beta-muramate 6-phosphate + H+ | system | 2.7.1.170 | BP2957 | -
RXN0-5227: murein LD-carboxypeptidase;L,D-carboxypeptidase | L-alanyl-gamma-D-glutamyl-meso-2,6-diaminopimeloyl-D-alanine + H2O -> D-alanine + L-alanyl-gamma-D-glutamyl-meso-diaminopimelate | system | 3.4.17.13 | BP1166 or BP1701 | -
RXN0-2361: UDP-N-acetylmuramate:L-alanyl-gamma-D-glutamyl-meso-diaminopimelate ligase | ATP + L-alanyl-gamma-D-glutamyl-meso-diaminopimelate + UDP-N-acetyl-alpha-D-muramate -> ADP + H+ + phosphate + UDP-N-acetyl-alpha-D-muramoyl-L-alanyl-gamma-D-glutamyl-meso-2,6-diaminopimelate | system | 6.3.2.45 | BP3000 | -
5.4.2.10-RXN: phosphoglucosamine mutase | D-Glucosamine phosphate <-> D-glucosamine 1-phosphate | system | 5.4.2.10 | BP1075 | -
2.3.1.157-RXN: glucosamine-1-phosphate acetyltransferase | acetyl-CoA + D-glucosamine 1-phosphate -> CoA + N-acetyl-alpha-D-glucosamine 1-phosphate + H+ | system | 2.3.1.157 | BP3730 | -
NAG1P-URIDYLTRANS-RXN: UDP-N-acetylglucosamine pyrophosphorylase;N-acetylglucosamine-1-phosphate uridyltransferase;N-acetylglucosamine-1-phosphate uridylyltransferase | N-acetyl-alpha-D-glucosamine 1-phosphate + H+ + UTP -> diphosphate + UDP-N-acetyl-alpha-D-glucosamine | system | 2.7.7.23 | BP3730 | -